One subsystem of Cecum.out.p_ctg.gfa.seq.fa.len.circular.fa.152 (ParkinsonLab/ChickenGIT_modeling), a genome-scale metabolic model of an organism or community that the file does not name: 7 reactions and 3 genes.

- Glucose-1-phosphate <=> D-glucose-6-phosphate in the cytosol. alpha-D-Glucose 1-phosphate 1,6-phosphomutase (EC 5.4.2.2, 2.7.5.1), encoded by Cecum_out_p_ctg_gfa_seq_fa_len_circular__246466_244928.
- Ribose 1-phosphate <=> ribose-5-phosphate in the cytosol. D-Ribose 1,5-phosphomutase (EC 5.4.2.2, 2.7.5.1), encoded by Cecum_out_p_ctg_gfa_seq_fa_len_circular__246466_244928.
- alpha-D-Hexose 1-phosphate <=> alpha-D-Hexose 6-phosphate in the cytosol. alpha-D-Hexose 1-phosphate 1,6-phosphomutase (EC 5.4.2.2, 2.7.5.1), encoded by Cecum_out_p_ctg_gfa_seq_fa_len_circular__246466_244928.
- branching glycogen => Glycogen in the cytosol. 1,4-alpha-glucan branching enzyme (glycogen -> bglycogen) (EC 2.4.1.18), encoded by Cecum_out_p_ctg_gfa_seq_fa_len_circular__1830573_1832429 or Cecum_out_p_ctg_gfa_seq_fa_len_circular__551109_549307.
- Amylose <=> Glycogen in the cytosol. 1,4-alpha-glucan branching enzyme (EC 2.4.1.18), encoded by Cecum_out_p_ctg_gfa_seq_fa_len_circular__1830573_1832429 or Cecum_out_p_ctg_gfa_seq_fa_len_circular__551109_549307.
- Glucose-1-phosphate <=> beta-D-Glucose 6-phosphate in the cytosol. alpha-D-glucose 1,6-phosphomutase (EC 5.4.2.2, 2.7.5.1), encoded by Cecum_out_p_ctg_gfa_seq_fa_len_circular__246466_244928.
- Ribose 1-phosphate <=> alpha-D-Ribose 5-phosphate in the cytosol. D-Ribose 1,5-phosphomutase (EC 5.4.2.2, 2.7.5.1), encoded by Cecum_out_p_ctg_gfa_seq_fa_len_circular__246466_244928.

Genes: Cecum_out_p_ctg_gfa_seq_fa_len_circular__246466_244928, Cecum_out_p_ctg_gfa_seq_fa_len_circular__1830573_1832429, Cecum_out_p_ctg_gfa_seq_fa_len_circular__551109_549307

Subsystem: glycogen biosynthesis III (from alpha-maltose 1-phosphate)